bin_196 (David-Lee86/min-com-choc), a genome-scale metabolic model of an organism or community that the file does not name: subsystems with one or two reactions (part 1 of 2)

bis(guanylyl tungstenpterin) cofactor biosynthesis
1. RXN-21295
   bis(tungstenpterin) cofactor + 2 GTP + 2 H+ => bis(guanylyl tungstenpterin) cofactor + 2 diphosphate  (cytosol)
   Genes: bin_196_contig100_710_985_-

bis(guanylyl molybdenum cofactor) biosynthesis
1. RXN-16457
   MoO2-molybdopterin cofactor + molybdopterin + H+ => bis(molybdenum cofactor) + H2O  (cytosol)
2. RXN-16456
   bis(molybdenum cofactor) + 2 GTP + 2 H+ => bis(guanylyl molybdopterin) cofactor + 2 diphosphate  (cytosol)

4-aminobutanoate degradation III
1. 4-Aminobutanoate:2-oxoglutarate aminotransferase (GABATRANSAM-RXN)
   4-aminobutanoate + 2-oxoglutarate => succinate semialdehyde + L-glutamate  (cytosol)
   Genes: (bin_196_contig118_6545_6907_-) or (bin_196_contig118_6001_6216_-) or (bin_196_contig118_6220_6588_-) or (bin_196_contig118_6922_7272_-)
2. Succinate-semialdehyde:NAD+ oxidoreductase (RXN0-5293)
   succinate semialdehyde + NAD(P)+ + H2O => NAD(P)H + succinate + 2 H+  (cytosol)
   Genes: (bin_196_contig118_10121_10333_-) or (bin_196_contig112_1690_1965_+) or (bin_196_contig112_1389_1703_+) or (bin_196_contig118_8990_9451_-) or (bin_196_contig112_2116_2394_+) or (bin_196_contig118_9569_10045_-) or (bin_196_contig112_2534_2782_+)

4-aminobutanoate degradation I
1. 4-Aminobutanoate:2-oxoglutarate aminotransferase (GABATRANSAM-RXN)
   4-aminobutanoate + 2-oxoglutarate => succinate semialdehyde + L-glutamate  (cytosol)
   Genes: (bin_196_contig118_6545_6907_-) or (bin_196_contig118_6001_6216_-) or (bin_196_contig118_6220_6588_-) or (bin_196_contig118_6922_7272_-)
2. Succinate-semialdehyde:NAD+ oxidoreductase (SUCCINATE-SEMIALDEHYDE-DEHYDROGENASE-RXN)
   succinate semialdehyde + H2O + NAD+ => succinate + NADH + 2 H+  (cytosol)
   Genes: (bin_196_contig118_8990_9451_-) or (bin_196_contig118_10121_10333_-) or (bin_196_contig118_9569_10045_-)

4-aminobutanoate degradation II
1. 4-Aminobutanoate:2-oxoglutarate aminotransferase (GABATRANSAM-RXN)
   4-aminobutanoate + 2-oxoglutarate => succinate semialdehyde + L-glutamate  (cytosol)
   Genes: (bin_196_contig118_6545_6907_-) or (bin_196_contig118_6001_6216_-) or (bin_196_contig118_6220_6588_-) or (bin_196_contig118_6922_7272_-)
2. Succinate-semialdehyde:NADP+ oxidoreductase (SUCCSEMIALDDEHYDROG-RXN)
   succinate semialdehyde + NADP+ + H2O => succinate + NADPH + 2 H+  (cytosol)
   Genes: (bin_196_contig118_10121_10333_-) or (bin_196_contig112_1690_1965_+) or (bin_196_contig112_1389_1703_+) or (bin_196_contig118_8990_9451_-) or (bin_196_contig112_2116_2394_+) or (bin_196_contig118_9569_10045_-) or (bin_196_contig112_2534_2782_+)

octaprenyl diphosphate biosynthesis
1. Octaprenyl pyrophosphate synthase (RXN-8992)
   (2E,6E)-farnesyl diphosphate + 5 3-methylbut-3-en-1-yl diphosphate => all-trans-octaprenyl diphosphate + 5 diphosphate  (cytosol)
   Genes: (bin_196_contig14_26786_27562_-) or (bin_196_contig14_27504_27794_-)

PWY-8328
1. Acetate:CoA ligase (AMP-forming) (ACETATE--COA-LIGASE-RXN)
   CoA + acetate + ATP <=> acetyl-CoA + diphosphate + AMP  (cytosol)
   Genes: (bin_196_contig131_7537_8514_-) or (bin_196_contig131_9017_9214_-) or (bin_196_contig131_8519_8944_-)

acetate conversion to acetyl-CoA
1. Acetate:CoA ligase (AMP-forming) (ACETATE--COA-LIGASE-RXN)
   CoA + acetate + ATP <=> acetyl-CoA + diphosphate + AMP  (cytosol)
   Genes: (bin_196_contig131_7537_8514_-) or (bin_196_contig131_9017_9214_-) or (bin_196_contig131_8519_8944_-)

L-cysteine degradation III
1. L-Cysteine:2-oxoglutarate aminotransferase (CYSTEINE-AMINOTRANSFERASE-RXN)
   L-cysteine + 2-oxoglutarate <=> 2-oxo-3-sulfanylpropanoate + L-glutamate  (cytosol)
2. 3-mercaptopyruvate:cyanide sulfurtransferase (MERCAPYSTRANS-RXN)
   2-oxo-3-sulfanylpropanoate + a reduced thioredoxin => pyruvate + hydrogen sulfide + an oxidized thioredoxin  (cytosol)
   Genes: (bin_196_contig44_3435_3584_-) or (bin_196_contig44_3152_3460_-) or (bin_196_contig97_2072_2335_-) or (bin_196_contig97_1687_2058_-)

phosphatidylglycerol biosynthesis I (plastidic)
1. 3-phosphatidyl-1'-glycerol-3'-phosphate synthase (PHOSPHAGLYPSYN-RXN)
   a CDP-diacylglycerol + sn-glycerol 3-phosphate => CMP + a phosphatidylglycerophosphate + H+  (cytosol)
   Genes: bin_196_contig66_453_983_+
2. PGP phosphatase (PGPPHOSPHA-RXN)
   a phosphatidylglycerophosphate + H2O => a phosphatidylglycerol + phosphate  (cytosol)
   Genes: (bin_196_contig57_1964_2320_+) or (bin_196_contig57_2340_2468_+) or (bin_196_contig83_22286_22888_-)

phosphatidylglycerol biosynthesis II (non-plastidic)
1. 3-phosphatidyl-1'-glycerol-3'-phosphate synthase (PHOSPHAGLYPSYN-RXN)
   a CDP-diacylglycerol + sn-glycerol 3-phosphate => CMP + a phosphatidylglycerophosphate + H+  (cytosol)
   Genes: bin_196_contig66_453_983_+
2. PGP phosphatase (PGPPHOSPHA-RXN)
   a phosphatidylglycerophosphate + H2O => a phosphatidylglycerol + phosphate  (cytosol)
   Genes: (bin_196_contig57_1964_2320_+) or (bin_196_contig57_2340_2468_+) or (bin_196_contig83_22286_22888_-)

guanine and guanosine salvage II
1. guanosine hydrolase (RXN0-366)
   guanosine + H2O => D-ribofuranose + guanine  (cytosol)
   Genes: bin_196_contig33_6965_7663_-
2. hypoxanthine phosphoribosyltransferase (GUANPRIBOSYLTRAN-RXN)
   guanine + 5-phospho-α-D-ribose 1-diphosphate => GMP + diphosphate  (cytosol)
   Genes: (bin_196_contig79_5771_6019_-) or (bin_196_contig60_5151_5495_-)

S-methyl-5'-thioadenosine degradation I
1. Methylthioadenosine methylthioribohydrolase (METHYLTHIOADENOSINE-NUCLEOSIDASE-RXN)
   S-methyl-5'-thioadenosine + H2O => 5-(methylsulfanyl)-D-ribose + adenine  (cytosol)
   Genes: bin_196_contig33_6965_7663_-
2. ATP:S5-methyl-5-thio-D-ribose 1-phosphotransferase (5-METHYLTHIORIBOSE-KINASE-RXN)
   ATP + 5-(methylsulfanyl)-D-ribose => H+ + ADP + S-methyl-5-thio-α-D-ribose 1-phosphate  (cytosol)
   Genes: (bin_196_contig60_14879_15229_-) or (bin_196_contig60_14146_14901_-)

two-component alkanesulfonate monooxygenase
1. FMNH2:NADP+ oxidoreductase (RXN-12444)
   FMN + NADPH + 2 H+ => FMNH2 + NADP+  (cytosol)
   Genes: (bin_196_contig109_36041_36613_+) or (bin_196_contig133_55617_56174_-)
2. SsuD (RXN0-280)
   an alkylsulfonate + FMNH2 + dioxygen => an aldehyde + sulfite + H2O + FMN + 2 H+  (cytosol)
   Genes: (bin_196_contig124_6433_6801_-) or (bin_196_contig4_88_618_-) or (bin_196_contig124_6169_6360_-)

shikimate degradation I
1. SHIKIMATE-PQQ-RXN
   shikimate + a quinone => 3-dehydroshikimate + a quinol  (cytosol)
   Genes: (bin_196_contig80_10199_10411_-) or (bin_196_contig80_8524_9030_-) or (bin_196_contig80_9050_9475_-) or (bin_196_contig80_10517_11005_-) or (bin_196_contig80_9814_10173_-) or (bin_196_contig80_9465_9824_-)
2. 3-Dehydroshikimate hydro-lyase (DHSHIKIMATE-DEHYDRO-RXN)
   3-dehydroshikimate => protocatechuate + H2O  (cytosol)

3-dehydroquinate biosynthesis I
1. Phosphoenolpyruvate:D-erythrose-4-phosphate (DAHPSYN-RXN)
   phosphoenolpyruvate + D-erythrose 4-phosphate + H2O => 3-deoxy-D-arabino-heptulosonate 7-phosphate + phosphate  (cytosol)
2. 2-Dehydro-3-deoxy-D-arabino-heptonate 7-phosphate phosphate-lyase (3-DEHYDROQUINATE-SYNTHASE-RXN)
   3-deoxy-D-arabino-heptulosonate 7-phosphate => 3-dehydroquinate + phosphate  (cytosol)
   Genes: (bin_196_contig133_4427_5158_-) or (bin_196_contig133_5163_5357_-)

nitrate reduction VIIIb (dissimilatory)
1. RXN0-7124
   a ubiquinol [cytosol] + 2 H+ [cytosol] + nitrate [cytosol] => a ubiquinone [cytosol] + 2 H+ [extracellular] + nitrite [cytosol] + H2O [cytosol]
   Genes: (bin_196_contig137_7822_8274_+) or (bin_196_contig137_7097_7480_+) or (bin_196_contig137_4361_5344_+) or (bin_196_contig137_9320_9745_+) or (bin_196_contig137_9787_9999_+) or (bin_196_contig137_8325_8561_+) or (bin_196_contig137_3349_4017_+) or (bin_196_contig137_5211_6620_+) or (bin_196_contig137_6894_7100_+) or (bin_196_contig137_7495_7728_+) or (bin_196_contig137_4047_4352_+)
2. NADH dehydrogenase (ubiquinone) (RXN0-5330)
   a ubiquinone + NADH + H+ => a ubiquinol + NAD+  (cytosol)
   Genes: (bin_196_contig20_6757_7050_+) or (bin_196_contig11_2011_2319_+) or (bin_196_contig129_2414_2692_+) or (bin_196_contig11_2368_2841_+) or (bin_196_contig11_1377_1520_+) or (bin_196_contig129_6708_6971_+) or (bin_196_contig20_7055_7297_+) or (bin_196_contig11_3121_3540_+) or (bin_196_contig11_698_844_+) or (bin_196_contig129_1886_2263_+) or (bin_196_contig129_3350_3736_+) or (bin_196_contig11_3749_3970_+) or (bin_196_contig20_6248_6724_+) or (bin_196_contig11_910_1143_+) or (bin_196_contig129_4150_4437_+) or (bin_196_contig129_6111_6482_+) or (bin_196_contig11_3527_3736_+) or (bin_196_contig11_1525_1890_+) or (bin_196_contig129_2803_3444_+) or (bin_196_contig129_10827_11768_+) or (bin_196_contig11_4018_4239_+) or (bin_196_contig20_7167_7553_+) or (bin_196_contig11_2937_3317_+)

nitrate reduction IX (dissimilatory)
1. RXN0-3501.cp (RXN0-3501)
   nitrate [cytosol] + 2 H+ [cytosol] + a menaquinol [cytosol] => nitrite [cytosol] + H2O [cytosol] + a menaquinone [cytosol] + 2 H+ [extracellular]
   Genes: (bin_196_contig137_7822_8274_+) or (bin_196_contig137_7097_7480_+) or (bin_196_contig137_4361_5344_+) or (bin_196_contig137_9320_9745_+) or (bin_196_contig137_9787_9999_+) or (bin_196_contig137_8325_8561_+) or (bin_196_contig137_3349_4017_+) or (bin_196_contig137_5211_6620_+) or (bin_196_contig137_6894_7100_+) or (bin_196_contig137_7495_7728_+) or (bin_196_contig137_4047_4352_+)
2. RXN-15740
   a menaquinone + sn-glycerol 3-phosphate => a menaquinol + glycerone phosphate  (cytosol)
   Genes: (bin_196_contig133_29943_30122_+) or (bin_196_contig133_31081_31452_+) or (bin_196_contig133_30091_30906_+)

D-arabitol degradation
1. D-arabinitol:NAD 4-oxidoreductase (D-ARABINITOL-4-DEHYDROGENASE-RXN)
   D-arabinitol + NAD+ => D-xylulose + NADH + H+  (cytosol)
   Genes: bin_196_contig1_5607_7019_-
2. ATP:D-xylulose 5-phosphotransferase (XYLULOKIN-RXN)
   D-xylulose + ATP => H+ + D-xylulose 5-phosphate + ADP  (cytosol)

di-trans,poly-cis-undecaprenyl phosphate biosynthesis
1. di-trans,poly-cis-Decaprenyl-diphosphate:isopentenyl-diphosphate (RXN-8999)
   (2E,6E)-farnesyl diphosphate + 8 3-methylbut-3-en-1-yl diphosphate => di-trans,octa-cis-undecaprenyl diphosphate + 8 diphosphate  (cytosol)
   Genes: (bin_196_contig92_10301_10666_-) or (bin_196_contig92_10083_10274_-)
2. Undecaprenyl-diphosphate phosphohydrolase (UNDECAPRENYL-DIPHOSPHATASE-RXN)
   di-trans,octa-cis-undecaprenyl diphosphate + H2O => H+ + di-trans,octa-cis-undecaprenyl phosphate + phosphate  (cytosol)
   Genes: (bin_196_contig49_7085_7297_-) or (bin_196_contig83_22286_22888_-) or (bin_196_contig31_8204_8620_+) or (bin_196_contig49_7304_7627_-) or (bin_196_contig49_7636_7995_-)

ethylene glycol degradation
1. Glycol:NAD+ oxidoreductase (GLYCOLALDREDUCT-RXN)
   ethylene glycol + NAD+ => glycolaldehyde + NADH + H+  (cytosol)
2. glycolaldehyde:NAD+ oxidoreductase (GLYCOLALD-DEHYDROG-RXN)
   glycolaldehyde + H2O + NAD+ => glycolate + NADH + 2 H+  (cytosol)
   Genes: (bin_196_contig17_4259_4807_-) or (bin_196_contig17_3338_3958_-)

fructose degradation
1. ATP:D-fructose-1-phosphate 6-phosphotransferase (1PFRUCTPHOSN-RXN)
   ATP + β-D-fructofuranose 1-phosphate => H+ + ADP + β-D-fructofuranose 1,6-bisphosphate  (cytosol)
   Genes: bin_196_contig31_4661_5002_-

indole-3-acetate biosynthesis V (bacteria and fungi)
1. 3-Indoleacetonitrile aminohydrolase (RXN-1404)
   (indol-3-yl)acetonitrile + 2 H2O => (indol-3-yl)acetate + ammonium  (cytosol)
   Genes: bin_196_contig137_17034_17954_+

beta-alanine degradation II
1. L-Alanine:3-oxopropanoate aminotransferase (2.6.1.18-RXN)
   3-oxopropanoate + L-alanine <=> β-alanine + pyruvate  (cytosol)
   Genes: bin_196_contig136_8238_9425_+
2. 3-Oxopropanoate:NAD+ oxidoreductase (decarboxylating, (RXN-2902)
   3-oxopropanoate + CoA + NAD+ => acetyl-CoA + CO2 + NADH  (cytosol)

succinate to cytochrome bo oxidase electron transfer
1. succinate dehydrogenase (irreversible) (SUCCINATE-DEHYDROGENASE-UBIQUINONE-RXN)
   a ubiquinone + succinate => a ubiquinol + fumarate  (cytosol)
   Genes: (bin_196_contig121_16458_16619_-) or (bin_196_contig121_14209_14679_-) or (bin_196_contig121_15650_16447_-) or (bin_196_contig29_6270_6707_+) or (bin_196_contig121_15335_15511_-) or (bin_196_contig121_13910_14131_-) or (bin_196_contig29_4247_4636_+) or (bin_196_contig121_14932_15234_-) or (bin_196_contig29_5497_6270_+) or (bin_196_contig121_14682_14924_-) or (bin_196_contig29_6962_7474_+)
2. cytochrome bo3 ubiquinol oxidase (RXN0-5268)
   dioxygen [cytosol] + 5 H+ [cytosol] + 2 a ubiquinol [cytosol] => 2 H2O [cytosol] + 2 a ubiquinone [cytosol] + 5 H+ [extracellular]
   Genes: (bin_196_contig24_11106_11291_+) or (bin_196_contig24_10116_10346_+) or (bin_196_contig24_9767_10105_+) or (bin_196_contig24_10346_10960_+) or (bin_196_contig24_8690_8983_+) or (bin_196_contig24_7411_8358_+) or (bin_196_contig24_8362_8631_+) or (bin_196_contig24_8991_9707_+)

succinate to cytochrome bd oxidase electron transfer
1. succinate dehydrogenase (irreversible) (SUCCINATE-DEHYDROGENASE-UBIQUINONE-RXN)
   a ubiquinone + succinate => a ubiquinol + fumarate  (cytosol)
   Genes: (bin_196_contig121_16458_16619_-) or (bin_196_contig121_14209_14679_-) or (bin_196_contig121_15650_16447_-) or (bin_196_contig29_6270_6707_+) or (bin_196_contig121_15335_15511_-) or (bin_196_contig121_13910_14131_-) or (bin_196_contig29_4247_4636_+) or (bin_196_contig121_14932_15234_-) or (bin_196_contig29_5497_6270_+) or (bin_196_contig121_14682_14924_-) or (bin_196_contig29_6962_7474_+)
2. cytochrome oxidase bd (RXN0-5266)
   2 a ubiquinol [cytosol] + dioxygen [cytosol] + 4 H+ [cytosol] => 2 a ubiquinone [cytosol] + 4 H+ [extracellular] + 2 H2O [cytosol]
   Genes: (bin_196_contig85_23156_23365_-) or (bin_196_contig85_22989_23153_-)

glycerol-3-phosphate to fumarate electron transfer
1. FRD (R601-RXN)
   a menaquinol + fumarate <=> a menaquinone + succinate  (cytosol)
   Genes: (bin_196_contig121_16458_16619_-) or (bin_196_contig121_14209_14679_-) or (bin_196_contig121_15650_16447_-) or (bin_196_contig29_6270_6707_+) or (bin_196_contig121_15335_15511_-) or (bin_196_contig121_13910_14131_-) or (bin_196_contig29_4247_4636_+) or (bin_196_contig121_14932_15234_-) or (bin_196_contig29_5497_6270_+) or (bin_196_contig121_14682_14924_-) or (bin_196_contig29_6962_7474_+)
2. RXN-15740
   a menaquinone + sn-glycerol 3-phosphate => a menaquinol + glycerone phosphate  (cytosol)
   Genes: (bin_196_contig133_29943_30122_+) or (bin_196_contig133_31081_31452_+) or (bin_196_contig133_30091_30906_+)

citrate degradation
1. (3S)-citryl-CoA oxaloacetate-lyase (CITRYLY-RXN)
   a citryl-holo [citrate lyase acyl-carrier protein] => oxaloacetate + an acetyl-holo [citrate lyase acyl-carrier protein] + H+  (cytosol)
   Genes: bin_196_contig77_6197_6979_-
2. acetyl-ACP:citrate ACP transferase (CITTRANS-RXN)
   citrate + an acetyl-holo [citrate lyase acyl-carrier protein] + H+ => a citryl-holo [citrate lyase acyl-carrier protein] + acetate  (cytosol)
   Genes: (bin_196_contig77_4904_6094_-) or (bin_196_contig77_4584_4955_-)

4-aminobenzoate biosynthesis
1. chorismate:L-glutamine aminotransferase (PABASYN-RXN)
   chorismate + L-glutamine => 4-amino-4-deoxychorismate + L-glutamate  (cytosol)
2. 4-amino-4-deoxychorismate pyruvate-lyase (ADCLY-RXN)
   4-amino-4-deoxychorismate => H+ + 4-aminobenzoate + pyruvate  (cytosol)
   Genes: (bin_196_contig130_2467_2826_-) or (bin_196_contig130_2199_2462_-)

4-aminobenzoate biosynthesis II
1. (2-amino-4-deoxy-chorismate-forming) (RXN-22440)
   chorismate + 2 L-glutamine + H2O => 4-amino-4-deoxychorismate + 2 L-glutamate + ammonia + H+  (cytosol)
2. 4-amino-4-deoxychorismate pyruvate-lyase (ADCLY-RXN)
   4-amino-4-deoxychorismate => H+ + 4-aminobenzoate + pyruvate  (cytosol)
   Genes: (bin_196_contig130_2467_2826_-) or (bin_196_contig130_2199_2462_-)

lipoate salvage I
1. ATP:lipoate adenylyltransferase (RXN-8654)
   H+ + (R)-lipoate + ATP => [(R)-lipoyl]adenylate + diphosphate  (cytosol)
2. ATP:lipoate adenylyltransferase (RXN-8655)
   [(R)-lipoyl]adenylate + a [lipoyl-carrier protein]-L-lysine => a [lipoyl-carrier protein]-N6-[(R)-lipoyl]-L-lysine + AMP + 2 H+  (cytosol)

lipoate biosynthesis and incorporation II
1. lipoate-protein ligase (RXN0-5098)
   a [lipoyl-carrier protein]-L-lysine + octanoate + ATP => a [lipoyl-carrier protein] N6-octanoyl-L-lysine + AMP + diphosphate + H+  (cytosol)
   Genes: bin_196_contig9_220_429_-
2. LS (RXN0-949)
   2 S-adenosyl-L-methionine + a [lipoyl-carrier protein] N6-octanoyl-L-lysine + an [Fe-S] cluster scaffold protein carrying a [4Fe-4S]+2 cluster + 6 H+ + 2 a reduced ferredoxin [iron-sulfur] cluster => a [lipoyl-carrier protein]-N6-[(R)-dihydrolipoyl]-L-lysine + 2 5'-deoxyadenosine + 2 L-methionine + an [Fe-S] cluster scaffold protein + 2 S2- + 4 Fe2+ + 2 an oxidized ferredoxin [iron-sulfur] cluster  (cytosol)
   Genes: (bin_196_contig8_370_744_+) or (bin_196_contig8_786_1004_+) or (bin_196_contig8_1_216_+)

tetrahydropteridine recycling
1. L-Phenylalanine,tetrahydrobiopterin:oxygen oxidoreductase (RXN-14206)
   a 4a-hydroxytetrahydropteridine => a 6,7-dihydropteridine + H2O  (cytosol)
2. 6,7-dihydropteridine reductase (1.5.1.34-RXN)
   a 6,7-dihydropteridine + NAD(P)H + H+ => a 5,6,7,8-tetrahydropteridine + NAD(P)+  (cytosol)
   Genes: (bin_196_contig113_6916_7821_-) or (bin_196_contig113_29287_29439_+)

lipoate biosynthesis and incorporation I
1. LipB (RXN0-947)
   an octanoyl-[acp] + a [lipoyl-carrier protein]-L-lysine => a [lipoyl-carrier protein] N6-octanoyl-L-lysine + a soluble [acyl-carrier protein] + H+  (cytosol)
   Genes: bin_196_contig9_220_429_-
2. LS (RXN0-949)
   2 S-adenosyl-L-methionine + a [lipoyl-carrier protein] N6-octanoyl-L-lysine + an [Fe-S] cluster scaffold protein carrying a [4Fe-4S]+2 cluster + 6 H+ + 2 a reduced ferredoxin [iron-sulfur] cluster => a [lipoyl-carrier protein]-N6-[(R)-dihydrolipoyl]-L-lysine + 2 5'-deoxyadenosine + 2 L-methionine + an [Fe-S] cluster scaffold protein + 2 S2- + 4 Fe2+ + 2 an oxidized ferredoxin [iron-sulfur] cluster  (cytosol)
   Genes: (bin_196_contig8_370_744_+) or (bin_196_contig8_786_1004_+) or (bin_196_contig8_1_216_+)

cyclopropane fatty acid (CFA) biosynthesis
1. 2.1.1.79-RXN
   S-adenosyl-L-methionine + a [phospholipid] cis-olefinic fatty acid => a [phospholipid] fatty acid containing cyclopropane + S-adenosyl-L-homocysteine + H+  (cytosol)
   Genes: bin_196_contig61_4034_5278_-

L-glutamate degradation II
1. L-Aspartate ammonia-lyase (ASPARTASE-RXN)
   L-aspartate <=> ammonium + fumarate  (cytosol)
   Genes: (bin_196_contig12_2762_3292_-) or (bin_196_contig12_2260_2724_-)
2. L-Aspartate:2-oxoglutarate aminotransferase (ASPAMINOTRANS-RXN)
   L-aspartate + 2-oxoglutarate <=> oxaloacetate + L-glutamate  (cytosol)
   Genes: (bin_196_contig74_7801_7959_-) or (bin_196_contig110_4077_4274_-) or (bin_196_contig74_7489_7686_-) or (bin_196_contig74_7240_7374_-) or (bin_196_contig110_3030_3956_-) or (bin_196_contig74_8167_8343_-) or (bin_196_contig74_8012_8155_-)

N-acetylglucosamine degradation I
1. 2-amino-2-deoxy-D-glucose-6-phosphate aminohydrolase (ketol isomerizing) (GLUCOSAMINE-6-P-DEAMIN-RXN)
   α-D-glucosamine 6-phosphate + H2O <=> β-D-fructofuranose 6-phosphate + ammonium  (cytosol)
   Genes: (bin_196_contig27_9147_9737_-) or (bin_196_contig27_9785_9955_-)
2. N-Acetyl-D-glucosamine-6-phosphate amidohydrolase (NAG6PDEACET-RXN)
   N-acetyl-D-glucosamine 6-phosphate + H2O => D-glucosamine 6-phosphate + acetate  (cytosol)
   Genes: bin_196_contig27_7931_9133_-

guanine and guanosine salvage
1. guanosine:orthophosphate ribosyltransferase (RXN0-5199)
   guanosine + phosphate <=> guanine + α-D-ribose-1-phosphate  (cytosol)
   Genes: bin_196_contig96_2961_3254_-
2. hypoxanthine phosphoribosyltransferase (GUANPRIBOSYLTRAN-RXN)
   guanine + 5-phospho-α-D-ribose 1-diphosphate => GMP + diphosphate  (cytosol)
   Genes: (bin_196_contig79_5771_6019_-) or (bin_196_contig60_5151_5495_-)

xanthine and xanthosine salvage
1. Xanthosine:orthophosphate ribosyltransferase (XANTHOSINEPHOSPHORY-RXN)
   xanthosine + phosphate <=> xanthine + α-D-ribose-1-phosphate  (cytosol)
   Genes: bin_196_contig96_2961_3254_-
2. XMP:pyrophosphate phosphoribosyltransferase (XANPRIBOSYLTRAN-RXN)
   xanthine + 5-phospho-α-D-ribose 1-diphosphate => XMP + diphosphate  (cytosol)
   Genes: bin_196_contig60_5151_5495_-

L-asparagine biosynthesis I
1. L-aspartate:L-glutamine amido-ligase (AMP-forming) (ASNSYNB-RXN)
   ATP + L-aspartate + L-glutamine + H2O => AMP + diphosphate + L-asparagine + L-glutamate + H+  (cytosol)
   Genes: (bin_196_contig27_3922_4983_-) or (bin_196_contig27_4937_5587_-)

acyl carrier protein metabolism
1. [Acyl-carrier-protein] 4'-pantetheine-phosphohydrolase (3.1.4.14-RXN)
   all holo-acyl carrier proteins + H2O => 4'-phosphopantetheine + all apo-acyl carrier proteins + H+  (cytosol)
   Genes: (bin_196_contig127_14238_14474_-) or (bin_196_contig19_2490_2621_+)
2. CoA:apo-[acyl-carrier-protein] pantetheinephosphotransferase (HOLO-ACP-SYNTH-RXN)
   all apo-acyl carrier proteins + CoA => adenosine 3',5'-bisphosphate + all holo-acyl carrier proteins + H+  (cytosol)

glycerol degradation V
1. Glycerol:NAD+ oxidoreductase (GLYCDEH-RXN)
   glycerol + NAD+ => H+ + dihydroxyacetone + NADH  (cytosol)
   Genes: (bin_196_contig74_9995_10609_-) or (bin_196_contig74_9791_9970_-)
2. Phosphoenolpyruvate:glycerone phosphotransferase (2.7.1.121-RXN)
   phosphoenolpyruvate + dihydroxyacetone => pyruvate + glycerone phosphate  (cytosol)

glycerol degradation II
1. Glycerol:NAD+ oxidoreductase (GLYCDEH-RXN)
   glycerol + NAD+ => H+ + dihydroxyacetone + NADH  (cytosol)
   Genes: (bin_196_contig74_9995_10609_-) or (bin_196_contig74_9791_9970_-)
2. ATP:glycerone phosphotransferase (GLYCERONE-KINASE-RXN)
   dihydroxyacetone + ATP => H+ + glycerone phosphate + ADP  (cytosol)

assimilatory sulfate reduction I
1. 1.8.4.8-RXN
   3'-phosphoadenylyl-sulfate + a reduced thioredoxin => adenosine 3',5'-bisphosphate + sulfite + an oxidized thioredoxin + 2 H+  (cytosol)
   Genes: (bin_196_contig5_3271_3744_-) or (bin_196_contig5_3013_3234_-)
2. hydrogen-sulfide:NADP+ oxidoreductase (SULFITE-REDUCT-RXN)
   sulfite + 3 NADPH + 5 H+ => hydrogen sulfide + 3 NADP+ + 3 H2O  (cytosol)
   Genes: (bin_196_contig5_5469_7232_-) or (bin_196_contig5_3756_4208_-) or (bin_196_contig5_4246_5469_-)

putrescine biosynthesis III
1. L-Arginine amidinohydrolase (ARGINASE-RXN)
   H2O + L-arginine => urea + L-ornithine  (cytosol)
2. L-Ornithine carboxy-lyase (ORNDECARBOX-RXN)
   H+ + L-ornithine => CO2 + putrescine  (cytosol)
   Genes: (bin_196_contig135_660_1094_-) or (bin_196_contig135_2073_2399_-) or (bin_196_contig126_2053_2778_+) or (bin_196_contig135_1313_1651_-) or (bin_196_contig126_2679_3209_+) or (bin_196_contig135_110_565_-) or (bin_196_contig126_3674_3928_+) or (bin_196_contig135_1651_2058_-) or (bin_196_contig126_1807_1977_+) or (bin_196_contig135_1091_1246_-)

pyrimidine ribonucleosides degradation
1. Cytidine aminohydrolase (CYTIDEAM2-RXN)
   H+ + H2O + cytidine => uridine + ammonium  (cytosol)
   Genes: (bin_196_contig116_17551_17850_+) or (bin_196_contig116_17847_18332_+)
2. Uridine:orthophosphate ribosyltransferase (URPHOS-RXN)
   phosphate + uridine => α-D-ribose-1-phosphate + uracil  (cytosol)
   Genes: (bin_196_contig96_2961_3254_-) or (bin_196_contig25_1967_2728_+)

glutathionylspermidine biosynthesis
1. gamma-L-Glutamyl-L-cysteinyl-glycine:spermidine ligase (ADP-forming) (GSPSYN-RXN)
   spermidine + glutathione + ATP => H+ + glutathionylspermidine + ADP + phosphate  (cytosol)
   Genes: (bin_196_contig98_6162_6365_+) or (bin_196_contig98_6772_7260_+) or (bin_196_contig98_5402_5797_+) or (bin_196_contig98_5664_5960_+) or (bin_196_contig98_6594_6797_+) or (bin_196_contig98_6359_6601_+)

geranylgeranyl diphosphate biosynthesis
1. trans,trans-Farnesyl-diphosphate:isopentenyl-diphosphate (FARNESYLTRANSTRANSFERASE-RXN)
   (2E,6E)-farnesyl diphosphate + 3-methylbut-3-en-1-yl diphosphate => geranylgeranyl diphosphate + diphosphate  (cytosol)
   Genes: (bin_196_contig57_4418_4924_-) or (bin_196_contig57_5093_5230_-) or (bin_196_contig24_11761_12195_+) or (bin_196_contig57_4905_5084_-) or (bin_196_contig24_11306_11746_+)

L-alanine biosynthesis I
1. L-Valine:pyruvate aminotransferase (VALINE-PYRUVATE-AMINOTRANSFER-RXN)
   pyruvate + L-valine => L-alanine + 3-methyl-2-oxobutanoate  (cytosol)
   Genes: (bin_196_contig109_29911_30258_-) or (bin_196_contig108_10690_10932_-) or (bin_196_contig72_2_148_+) or (bin_196_contig109_29025_29546_-) or (bin_196_contig133_61833_63077_+) or (bin_196_contig108_11184_11417_-) or (bin_196_contig108_10477_10689_-)
2. L-Valine:2-oxoglutarate aminotransferase (BRANCHED-CHAINAMINOTRANSFERVAL-RXN)
   L-valine + 2-oxoglutarate <=> L-glutamate + 3-methyl-2-oxobutanoate  (cytosol)
   Genes: (bin_196_contig122_3877_4200_+) or (bin_196_contig122_3270_3749_+)

UDP-alpha-D-xylose biosynthesis
1. UDP-glucuronate decarboxylase (UDP-GLUCURONATE-DECARBOXYLASE-RXN)
   UDP-α-D-glucuronate + H+ => UDP-α-D-xylose + CO2  (cytosol)
   Genes: (bin_196_contig59_4915_5625_+) or (bin_196_contig59_5640_6209_+) or (bin_196_contig59_4365_4751_+)

glycerol-3-phosphate to cytochrome bo oxidase electron transfer
1. cytochrome bo3 ubiquinol oxidase (RXN0-5268)
   dioxygen [cytosol] + 5 H+ [cytosol] + 2 a ubiquinol [cytosol] => 2 H2O [cytosol] + 2 a ubiquinone [cytosol] + 5 H+ [extracellular]
   Genes: (bin_196_contig24_11106_11291_+) or (bin_196_contig24_10116_10346_+) or (bin_196_contig24_9767_10105_+) or (bin_196_contig24_10346_10960_+) or (bin_196_contig24_8690_8983_+) or (bin_196_contig24_7411_8358_+) or (bin_196_contig24_8362_8631_+) or (bin_196_contig24_8991_9707_+)
2. sn-glycerol 3-phosphate:ubiquinone oxidoreductase (RXN0-5260)
   a ubiquinone + sn-glycerol 3-phosphate => a ubiquinol + glycerone phosphate  (cytosol)
   Genes: (bin_196_contig133_29943_30122_+) or (bin_196_contig133_31081_31452_+) or (bin_196_contig133_30091_30906_+)

NADH to cytochrome bo oxidase electron transfer II
1. cytochrome bo3 ubiquinol oxidase (RXN0-5268)
   dioxygen [cytosol] + 5 H+ [cytosol] + 2 a ubiquinol [cytosol] => 2 H2O [cytosol] + 2 a ubiquinone [cytosol] + 5 H+ [extracellular]
   Genes: (bin_196_contig24_11106_11291_+) or (bin_196_contig24_10116_10346_+) or (bin_196_contig24_9767_10105_+) or (bin_196_contig24_10346_10960_+) or (bin_196_contig24_8690_8983_+) or (bin_196_contig24_7411_8358_+) or (bin_196_contig24_8362_8631_+) or (bin_196_contig24_8991_9707_+)
2. NADH dehydrogenase (ubiquinone) (RXN0-5330)
   a ubiquinone + NADH + H+ => a ubiquinol + NAD+  (cytosol)
   Genes: (bin_196_contig20_6757_7050_+) or (bin_196_contig11_2011_2319_+) or (bin_196_contig129_2414_2692_+) or (bin_196_contig11_2368_2841_+) or (bin_196_contig11_1377_1520_+) or (bin_196_contig129_6708_6971_+) or (bin_196_contig20_7055_7297_+) or (bin_196_contig11_3121_3540_+) or (bin_196_contig11_698_844_+) or (bin_196_contig129_1886_2263_+) or (bin_196_contig129_3350_3736_+) or (bin_196_contig11_3749_3970_+) or (bin_196_contig20_6248_6724_+) or (bin_196_contig11_910_1143_+) or (bin_196_contig129_4150_4437_+) or (bin_196_contig129_6111_6482_+) or (bin_196_contig11_3527_3736_+) or (bin_196_contig11_1525_1890_+) or (bin_196_contig129_2803_3444_+) or (bin_196_contig129_10827_11768_+) or (bin_196_contig11_4018_4239_+) or (bin_196_contig20_7167_7553_+) or (bin_196_contig11_2937_3317_+)

NADH to cytochrome bo oxidase electron transfer I
1. cytochrome bo3 ubiquinol oxidase (RXN0-5268)
   dioxygen [cytosol] + 5 H+ [cytosol] + 2 a ubiquinol [cytosol] => 2 H2O [cytosol] + 2 a ubiquinone [cytosol] + 5 H+ [extracellular]
   Genes: (bin_196_contig24_11106_11291_+) or (bin_196_contig24_10116_10346_+) or (bin_196_contig24_9767_10105_+) or (bin_196_contig24_10346_10960_+) or (bin_196_contig24_8690_8983_+) or (bin_196_contig24_7411_8358_+) or (bin_196_contig24_8362_8631_+) or (bin_196_contig24_8991_9707_+)
2. NADH dehydrogenase (ubiquinone-8 ) (NADH-DEHYDROG-A-RXN)
   5 H+ [cytosol] + NADH [cytosol] + a ubiquinone [cytosol] <=> 4 H+ [extracellular] + NAD+ [cytosol] + a ubiquinol [cytosol]
   Genes: (bin_196_contig20_6757_7050_+) or (bin_196_contig129_1117_1350_+) or (bin_196_contig129_4561_5214_+) or (bin_196_contig129_675_929_+) or (bin_196_contig129_2414_2692_+) or (bin_196_contig11_2011_2319_+) or (bin_196_contig11_2368_2841_+) or (bin_196_contig11_1377_1520_+) or (bin_196_contig129_9141_9497_+) or (bin_196_contig129_9558_9869_+) or (bin_196_contig129_1549_1839_+) or (bin_196_contig129_6708_6971_+) or (bin_196_contig20_7055_7297_+) or (bin_196_contig11_4550_4777_+) or (bin_196_contig129_6996_7187_+) or (bin_196_contig11_3121_3540_+) or (bin_196_contig129_7564_7794_+) or (bin_196_contig11_698_844_+) or (bin_196_contig129_3350_3736_+) or (bin_196_contig129_1886_2263_+) or (bin_196_contig11_3749_3970_+) or (bin_196_contig20_6248_6724_+) or (bin_196_contig129_5255_5539_+) or (bin_196_contig11_910_1143_+) or (bin_196_contig129_5552_5872_+) or (bin_196_contig129_4150_4437_+) or (bin_196_contig129_10053_10571_+) or (bin_196_contig129_6111_6482_+) or (bin_196_contig129_371_535_+) or (bin_196_contig129_8288_8677_+) or (bin_196_contig11_1525_1890_+) or (bin_196_contig11_4332_4544_+) or (bin_196_contig129_2803_3444_+) or (bin_196_contig129_10827_11768_+) or (bin_196_contig11_4018_4239_+) or (bin_196_contig129_7907_8248_+) or (bin_196_contig11_2937_3317_+) or (bin_196_contig20_7167_7553_+) or (bin_196_contig11_3527_3736_+) or (bin_196_contig129_5950_6099_+)

pyruvate to cytochrome bo oxidase electron transfer
1. cytochrome bo3 ubiquinol oxidase (RXN0-5268)
   dioxygen [cytosol] + 5 H+ [cytosol] + 2 a ubiquinol [cytosol] => 2 H2O [cytosol] + 2 a ubiquinone [cytosol] + 5 H+ [extracellular]
   Genes: (bin_196_contig24_11106_11291_+) or (bin_196_contig24_10116_10346_+) or (bin_196_contig24_9767_10105_+) or (bin_196_contig24_10346_10960_+) or (bin_196_contig24_8690_8983_+) or (bin_196_contig24_7411_8358_+) or (bin_196_contig24_8362_8631_+) or (bin_196_contig24_8991_9707_+)
2. pyruvate oxidase (RXN-11496)
   pyruvate + H2O + a ubiquinone => CO2 + a ubiquinol + acetate  (cytosol)
   Genes: (bin_196_contig48_1183_1749_-) or (bin_196_contig48_1764_2732_-)

L-glutamine degradation I
1. L-Glutamine amidohydrolase (GLUTAMIN-RXN)
   L-glutamine + H2O => L-glutamate + ammonia + H+  (cytosol)

L-glutamate biosynthesis I
1. L-Glutamine amidohydrolase (GLUTAMIN-RXN)
   L-glutamine + H2O => L-glutamate + ammonia + H+  (cytosol)
2. L-Glutamate:NADP+ oxidoreductase (deaminating) (RXN-20084)
   ammonia + 2-oxoglutarate + NADPH + 2 H+ => L-glutamate + NADP+ + H2O  (cytosol)

pyruvate fermentation to (R)-acetoin II
1. (S)-2-acetolactate pyruvate-lyase (carboxylating) (ACETOLACTSYN-RXN)
   H+ + 2 pyruvate => (S)-2-acetolactate + CO2  (cytosol)
   Genes: (bin_196_contig98_4810_5043_+) or (bin_196_contig98_4294_4524_+) or (bin_196_contig122_1671_2018_+) or (bin_196_contig122_2506_2853_+) or (bin_196_contig97_23918_24169_-) or (bin_196_contig122_2995_3225_+)
2. (2S)-2-hydroxy-2-methyl-3-oxobutanoate carboxy-lyase [(3R)-3-hydroxybutan-2-one-forming] (ACETOLACTATE-DECARBOXYLASE-RXN)
   H+ + (S)-2-acetolactate => (R)-acetoin + CO2  (cytosol)
   Genes: (bin_196_contig98_7464_7679_+) or (bin_196_contig98_7771_8151_+)

trehalose biosynthesis I
1. UDPglucose:D-glucose-6-phosphate 1-alpha-D-glucosyltransferase (TREHALOSE6PSYN-RXN)
   UDP-α-D-glucose + D-glucopyranose 6-phosphate => α,α-trehalose 6-phosphate + UDP + H+  (cytosol)
   Genes: (bin_196_contig73_3087_3308_+) or (bin_196_contig73_3311_3754_+) or (bin_196_contig73_3828_4490_+)
2. Trehalose-6-phosphate phosphohydrolase (TREHALOSEPHOSPHA-RXN)
   α,α-trehalose 6-phosphate + H2O => α,α-trehalose + phosphate  (cytosol)
   Genes: (bin_196_contig73_2307_2621_+) or (bin_196_contig73_2673_2912_+)